Carbohydrates and related molecules in Leptotrichia wadei DSM 19758
Subsystem of EMBL GEMs Leptotrichia wadei DSM 19758, a genome-scale metabolic model of Leptotrichia wadei DSM 19758. It holds 7 reactions and 4 genes.
The model file names no subsystems; reactions are grouped by the subsystem or pathway that their identifiers have in BiGG, VMH, KEGG or MetaCyc, so a group may be only a fragment of its pathway.

reaction | equation | compartment | EC | gene rule | PMID
ARABRr: Arabinose reductase | L-Arabinose + H+ + Nicotinamide adenine dinucleotide phosphate - reduced ⇌ Nicotinamide adenine dinucleotide phosphate + L Arabinitol | cytosol | 1.1.1.2, 1.1.1.21 | FVE73_RS06895 [WP_018499002_1] | -
BG_CELLB: Beta glucosidase  cellobiose | H2O + Cellobiose → 2 D-Glucose | extracellular space | 3.2.1.21, 3.2.1.74 | FVE73_RS10370 [WP_018498472_1] | -
BG_MADG: Beta glucosidase  methyl alpha D glucoside | H2O + Alpha Methyl D glucoside → D-Glucose + Methanol | extracellular space | 3.2.1.21 | FVE73_RS10370 [WP_018498472_1] | -
BG_MBDG: Beta glucosidase | H2O + Beta Methylglucoside → D-Glucose + Methanol | extracellular space | 3.2.1.21 | FVE73_RS10370 [WP_018498472_1] | -
MCA: Methyl cis aconitase | 2-Methylcitrate ⇌ Methylisocitrate | cytosol | - | - | -
MLTG6: Maltodextrin glucosidase  dextrin | 2 H2O + Dextrin → 2 D-Glucose | cytosol | - | FVE73_RS04515 [WP_018499592_1] | -
S6PG: Salicin 6 phosphate glucohydrolase | H2O + Salicin 6-phosphate → D-Glucose 6-phosphate + 2 Hydroxymethyl phenol | cytosol | 3.2.1.86 | FVE73_RS03815 [WP_039782330_1] | -